NAD/NADH phosphorylation and dephosphorylation in an organism or community that the file does not name
Subsystem of Oxford Tomato Core Model (corihart/Thesis_code), a genome-scale metabolic model of an organism or community that the file does not name. It holds 8 reactions.

1. NADH-DEHYDROG-A-RXN:NADH dehydrogenase (ubiquinone) (NADH_DEHYDROG_A_RXN_mi_00), EC 1.6.5.3
   UBIQUINONE [mi_00] + NADH [m_00] + 5 H+ [m_00] => 4 H+ [i_00] + UBIQUINOL [mi_00] + NAD [m_00]

2. NADH-DEHYDROG-A-RXN:NADH dehydrogenase (ubiquinone) (NADH_DEHYDROG_A_RXN_mc_00), EC 1.6.5.3
   UBIQUINONE [mc_00] + 5 H+ [m_00] + NADH [m_00] => 4 H+ [c_00] + NAD [m_00] + UBIQUINOL [mc_00]

3. RXN-7703:NIL (RXN_7703_c_00)
   0.3 H+ + H2O + NADP => 0.7 Pi + NAD + 0.3 aPi  (c_00)

4. NADH-KINASE-RXN:NIL (NADH_KINASE_RXN_c_00), EC 2.7.1.86
   0.35 aATP + 0.65 ATP + NADH => 0.85 H+ + NADPH + 0.5 aADP + 0.5 ADP  (c_00)

5. NADH-DEHYDROG-A-RXN:NADH dehydrogenase (ubiquinone) (NADH_DEHYDROG_A_RXN_mi_12), EC 1.6.5.3
   UBIQUINONE [mi_12] + NADH [m_12] + 5 H+ [m_12] => 4 H+ [i_12] + UBIQUINOL [mi_12] + NAD [m_12]

6. NADH-DEHYDROG-A-RXN:NADH dehydrogenase (ubiquinone) (NADH_DEHYDROG_A_RXN_mc_12), EC 1.6.5.3
   UBIQUINONE [mc_12] + 5 H+ [m_12] + NADH [m_12] => UBIQUINOL [mc_12] + 4 H+ [c_12] + NAD [m_12]

7. RXN-7703:NIL (RXN_7703_c_12)
   0.3 H+ + H2O + NADP => NAD + 0.7 Pi + 0.3 aPi  (c_12)

8. NADH-KINASE-RXN:NIL (NADH_KINASE_RXN_c_12), EC 2.7.1.86
   0.35 aATP + 0.65 ATP + NADH => 0.85 H+ + NADPH + 0.5 aADP + 0.5 ADP  (c_12)